566551.12 (emmamglass/ProbioticsAndWomensHealth): Lipoic acid metabolism
Organism: Cedecea davisae DSM 4568
3 reactions and 4 genes.
The model file names no subsystems; reactions are grouped by the subsystem or pathway that their identifiers have in BiGG, VMH, KEGG or MetaCyc, so a group may be only a fragment of its pathway.
Gene identifiers with a prefix, such as cnt:JT31_06555, appear to be sequence matches in KEGG and can belong to other species.

1. octanoyl-[acp]:protein N6-octanoyltransferase (rxn07580_c), EC 2.3.1.181
   Apoprotein + Octanoyl-ACP <-> Protein N6-(octanoyl)lysine + ACP + H+  (cytosol)
   Genes: cnt:JT31_06555 or bdo:EL88_08185

2. ATP:lipoate adenylyltransferase (rxn15699_c), EC 2.7.7.63
   (R)-Lipoic acid + ATP -> PPi + Lipoyl-AMP  (cytosol)
   Genes: kmi:VW41_03010 or ece:Z5988

3. rxn07585 (rxn07585_c), EC 2.7.7.63
   Lipoyl-AMP + Apoprotein <-> Protein N6-(lipoyl)lysine + AMP + 2 H+  (cytosol)
   Genes: kmi:VW41_03010 or ece:Z5988

Genes: cnt:JT31_06555, bdo:EL88_08185, kmi:VW41_03010, ece:Z5988